De Novo Triacylglycerol Biosynthesis TG(19:0/22:0/17:0) (SMP0026235, PW027110)

Organism: Homo sapiens
Category: Metabolic

Description
A triglyceride (TG, triacylglycerol, TAG, or triacylglyceride) is an ester derived from glycerol and three fatty acids. Triglycerides are the main constituents of body fat in humans and other animals, as well as vegetable fat. They are also present in the blood to enable the bidirectional transference of adipose fat and blood glucose from the liver, and are a major component of human skin oils. (Wikipedia) De novo biosynthesis of triglycerides is also known as the phosphatidic acid pathway, and it is mainly associated with the liver and adipose tissue. All membrane-localized enzymes are coloured dark green in the image. First, dihydroxyacetone phosphate (or glycerone phosphate) from glycolysis is used by the cytosolic enzyme glycerol-3-phosphate dehydrogenase [NAD(+)] to synthesize sn-glycerol 3-phosphate. Second, the mitochondrial outer membrane enzyme glycerol-3-phosphate acyltransferase esterifies an acyl-group to the sn-1 position of sn-glycerol 3-phosphate to form 1-acyl-sn-glycerol 3-phosphate (lysophosphatidic acid or LPA). The next three steps are localized to the endoplasmic reticulum membrane. The enzyme 1-acyl-sn-glycerol-3-phosphate acyltransferase converts LPA into phosphatidic acid (1,2-diacyl-sn-glycerol 3-phosphate) by esterifying an acyl-group to the sn-2 position of the glycerol backbone. Next, magnesium-dependent phosphatidate phosphatase catalyzes the conversion of phosphatidic acid into diacylglycerol. Last, the enzyme diacylglycerol O-acyltransferase synthesizes triacylglycerol from diacylglycerol and a fatty acyl-CoA.

Proteins
Glycerol-3-phosphate acyltransferase 1, mitochondrial (GPAM, Q9HCL2); Glycerol-3-phosphate dehydrogenase [NAD(+)], cytoplasmic (GPD1, P21695); 1-acyl-sn-glycerol-3-phosphate acyltransferase alpha (AGPAT1, Q99943); Diacylglycerol O-acyltransferase 1 (DGAT1, O75907); Phosphatidate phosphatase LPIN1 (LPIN1, Q14693)

Metabolites
Coenzyme A; DG(19:0/22:0/0:0); Dihydroxyacetone phosphate; Docosanoyl-CoA; Glycerol 3-phosphate; Heptadecanoyl-CoA; Hydrogen Ion; LPA(19:0/0:0); NAD; NADH; Nonadecanoyl-CoA; PA(19:0/22:0); Phosphate; TG(19:0/22:0/17:0); Water

Reactions
1. NADH + Dihydroxyacetone phosphate + Hydrogen Ion => NAD + Glycerol 3-phosphate; catalyst: Glycerol-3-phosphate dehydrogenase [NAD(+)], cytoplasmic (GPD1)
2. Nonadecanoyl-CoA + Glycerol 3-phosphate => Coenzyme A + LPA(19:0/0:0); catalyst: Glycerol-3-phosphate acyltransferase 1, mitochondrial (GPAM)
3. Docosanoyl-CoA + LPA(19:0/0:0) => Coenzyme A + PA(19:0/22:0); catalyst: 1-acyl-sn-glycerol-3-phosphate acyltransferase alpha (AGPAT1)
4. PA(19:0/22:0) + Water => Phosphate + DG(19:0/22:0/0:0); catalyst: Phosphatidate phosphatase LPIN1 (LPIN1)
5. Heptadecanoyl-CoA + DG(19:0/22:0/0:0) => Coenzyme A + TG(19:0/22:0/17:0); catalyst: Diacylglycerol O-acyltransferase 1 (DGAT1)

Linked pathways
Glycolysis via Dihydroxyacetone phosphate

References
PMID 18238778, PMID 21873652, PMID 16214399, PMID 8944226, PMID 24549054, PMID 7772607, PMID 14702039, PMID 17974005